EMBL GEMs Bhargavaea cecembensis B C2: genome-scale metabolic model of Bhargavaea cecembensis B C2
Built automatically with CarveMe from the RefSeq genome (Machado et al. 2018, PMID 30192979).

The model has 1219 reactions, 874 metabolites and 638 genes. Metabolites by compartment: cytosol 639, extracellular space 140, periplasm 95.
The model file names no subsystems; reactions are grouped by the subsystem or pathway that their identifiers have in BiGG, VMH, KEGG or MetaCyc, so a group may be only a fragment of its pathway.

Subsystems (reactions, genes):
- Exchange and demand reactions: 136, 0
- Nucleotide Salvage Pathway: 87, 46
- Cofactor and Prosthetic Group Biosynthesis: 77, 68
- Transport: 75, 79
- Glycerophospholipid metabolism: 74, 12
- Alternate Carbon Metabolism: 70, 53
- Cell Envelope Biosynthesis: 69, 27
- Transport, Inner Membrane: 62, 36
- Membrane Lipid Metabolism: 45, 19
- Transport, extracellular: 41, 31
- Transport, Outer Membrane Porin: 30, 0
- Arginine and proline metabolism: 21, 22
- Reactions with no subsystem: 21, 15
- Valine, leucine, and isoleucine metabolism: 19, 17
- Tyrosine, Tryptophan, and Phenylalanine Metabolism: 19, 24
- Methionine Metabolism: 18, 9
- Purine and Pyrimidine Biosynthesis: 17, 18
- Inorganic Ion Transport and Metabolism: 17, 5
- Glycolysis / Gluconeogenesis: 16, 20
- Amino acids and related molecules: 16, 12
- Histidine metabolism: 15, 15
- Nucleotides and nucleic acids: 13, 8
- Citric Acid Cycle: 13, 18
- Threonine and Lysine Metabolism: 13, 21
- Transport, Outer Membrane: 11, 0
- Cysteine Metabolism: 11, 13
- Glycine and Serine Metabolism: 11, 12
- Carbohydrates and related molecules: 10, 8
- Oxidative Phosphorylation: 10, 13
- Folate Metabolism: 7, 7
- Valine, leucine and isoleucine degradation: 7, 9
- Lipids: 6, 7
- Alanine and Aspartate Metabolism: 6, 7
- Anaplerotic Reactions: 6, 7
- Aromatic Compound degradation: 5, 1
- Pyruvate metabolism: 5, 4
- Glycine, serine and threonine metabolism: 5, 4
- Pentose phosphate pathway: 5, 4
- Nucleotide Metabolism: 4, 4
- Murein Recycling: 4, 2
- Sulfur metabolism: 4, 1
- Pyrimidine metabolism: 4, 3
- Glutamate metabolism: 4, 5
- Glyoxylate and dicarboxylate metabolism: 4, 5
- Vitamins and Cofactor Biosynthesis: 4, 2
- Murein Biosynthesis: 4, 3
- Nitrogen metabolism: 4, 1
- Fatty Acid Degradation: 3, 8
- Butanoate metabolism: 3, 1
- TCA cycle: 3, 4
- Amino Acid Metabolism: 3, 3
- Methylglyoxal Metabolism: 3, 6
- Membrane bioenergetics: 3, 3
- Purine metabolism: 3, 3
- Fatty acid activation: 3, 3
- Phosphate and sulfur: 3, 0
- Glyoxylate Metabolism: 3, 2
- PHAs Metabolism: 2, 0
- Propanoate metabolism: 2, 5
- Glycerolipid metabolism: 2, 3
- Other Amino Acid Metabolism: 2, 1
- Folate biosynthesis: 2, 1
- Pyrimidine catabolism: 2, 1
- Riboflavin metabolism: 2, 3
- Putative Transporters: 2, 2
- Central Metabolism: 2, 5
- NAD Metabolism: 2, 3
- Biomass and maintenance functions: 2, 3
- Glycogen and sucrose metabolism: 2, 1
- Ubiquinone and other terpenoid-quinone biosynthesis: 1, 1
- Aromatic Compounds Degradation, B Ketoadipate pathway: 1, 0
- Benzoate degradation: 1, 2
- Urea cycle and metabolism of amino groups: 1, 1
- Alternate Carbon, Butanediol Metabolism: 1, 3
- Nucleotides: 1, 1
- Purine metabolism (De novo): 1, 2
- Stickland Reaction: 1, 1
- Redox Metabolism: 1, 1
- Phenylalanine, tyrosine and tryptophan biosynthesis: 1, 2
- ARG transport: 1, 0
- Alternate Carbon and Nitrogen source, Amines and Polyamines Metabolism: 1, 1
- Coenzymes and prosthetic groups: 1, 1
- Fatty Acid Metabolism: 1, 0
- Fructose and mannose metabolism: 1, 1
- Energy Metabolism: 1, 0
- Galactose metabolism: 1, 0
- One carbon pool by folate: 1, 2
- Calvin cycle/Pentose phosphate pathway: 1, 0
- Glutathione metabolism: 1, 1
- Tyrosine metabolism: 1, 1
- Glycine, serine, alanine, and threonine metabolism: 1, 1
- Channel-type facilitator: 1, 6
- ATP-driven transport: 1, 1
- Starch and sucrose metabolism: 1, 1
- Inositol phosphate metabolism: 1, 0
- 1 2 Propanediol Catabolism: 1, 1
- Inositol Metabolism: 1, 1
- Wood Ljungadhl Pathway: 1, 0
- Nicotinate and nicotinamide metabolism: 1, 1
- Other: 1, 0
- Nitrite metabolism: 1, 1
- Photorespiration/Glyoxylate Degredation: 1, 1
- Raffinose Metabolism: 1, 1
- Alanine, aspartate and glutamate metabolism: 1, 1
- Oxidoreduction of electron transfer metabolites: 1, 1
- Cofactor and Prosthetic Group Metabolism: 1, 4
- Thiamine metabolism: 1, 1
- Tryptophan metabolism: 1, 3
- Aminosugar metabolism: 1, 1

Biomass reaction Biomass reaction: 0.000215957 10-Formyltetrahydrofolate + 0.497466 L-Alanine + 0.000215957 S-Adenosyl-L-methionine + 0.286451 L-Arginine + 0.233442 L-Asparagine + 0.233442 L-Aspartate + 52.4155 ATP + 0.00504062 Calcium + 0.00504062 Chloride + 0.000557809 Coenzyme A + 9.68419e-05 Co2+ + 0.129292 CTP + 0.000686609 Cu2+ + 0.0886878 L-Cysteine + 0.0253397 DATP + 0.0261638 DCTP + 0.0261638 DGTP + 0.0253397 DTTP + 0.000215957 Flavin adenine dinucleotide oxidized + 0.00650293 Fe2+ + 0.00756142 Fe3+ + 0.254849 L-Glutamine + 0.254849 L-Glutamate + 0.59329 Glycine + 0.208303 GTP + 47.0666 H2O + 0.0917461 L-Histidine + 0.281354 L-Isoleucine + 0.189029 Potassium + 0.436303 L-Leucine + 0.332324 L-Lysine + 0.148832 L-Methionine + 0.00840103 Magnesium + 0.000215957 5,10-Methylenetetrahydrofolate + 0.000669178 Mn2+ + 9.68419e-05 Menaquinol 8 + 0.00177318 Nicotinamide adenine dinucleotide + 0.000432883 Nicotinamide adenine dinucleotide phosphate + 0.179414 L-Phenylalanine + 0.214074 L-Proline + 0.000215957 Pyridoxal 5'-phosphate + 0.000215957 Riboflavin + 0.208977 L-Serine + 0.004201 Sulfate + 0.000215957 5,6,7,8-Tetrahydrofolate + 0.000215957 Thiamine diphosphate + 0.245675 L-Threonine + 0.0550478 L-Tryptophan + 0.133541 L-Tyrosine + 0.0968419 Undecaprenyl-diphospho-N-acetylmuramoyl-(N-acetylglucosamine)-L-ala-D-glu-meso-2,6-diaminopimeloyl-D-ala-D-ala + 0.139553 UTP + 0.409798 L-Valine + 0.000330231 Zinc => 52.2462 ADP + 52.2462 H+ + 52.242 Phosphate + 0.749462 Diphosphate